Lactobacillus rhamnosus strain 988_LRHA (Tjmoutinho/Lactobacillus): Purine metabolism
Organism: Lacticaseibacillus rhamnosus
52 reactions and 39 genes.
The model file names no subsystems; reactions are grouped by the subsystem or pathway that their identifiers have in BiGG, VMH, KEGG or MetaCyc, so a group may be only a fragment of its pathway.

- H2O + ATP → ADP + Phosphate + H+ in the cytosol. ATP phosphohydrolase (protein-secreting) (EC 3.6.1.15, 3.6.1.3, 3.6.1.5), encoded by 47715__SBML_DOTtSBML_DOT__peg_._2499 or 47715__SBML_DOTtSBML_DOT__peg_._354.
- H2O + Guanosine 3',5'-bis(diphosphate) → PPi + GDP in the cytosol. guanosine-3',5'-bis(diphosphate) 3'-diphosphohydrolase (EC 3.1.7.2), encoded by 47715__SBML_DOTtSBML_DOT__peg_._1824.
- ATP + AMP + H+ ⇌ 2 ADP in the cytosol. ATP:AMP phosphotransferase (EC 2.7.4.3), encoded by 47715__SBML_DOTtSBML_DOT__peg_._2300.
- GTP + trdrd → H2O + dGTP + trdox in the cytosol. 2'-Deoxyguanosine 5'-triphosphate:oxydized-thioredoxin 2'-oxidoreductase (EC 1.17.4.2), encoded by 47715__SBML_DOTtSBML_DOT__peg_._607.
- ATP + dGDP ⇌ ADP + dGTP in the cytosol. ATP:dGDP phosphotransferase (EC 2.7.4.6), encoded by 47715__SBML_DOTtSBML_DOT__peg_._2064.
- ATP + Deoxyguanosine ⇌ ADP + H+ + dGMP in the cytosol. ATP:deoxyguanosine 5'-phosphotransferase (EC 2.7.1.113), encoded by (47715__SBML_DOTtSBML_DOT__peg_._1225 and 47715__SBML_DOTtSBML_DOT__peg_._1225) or 47715__SBML_DOTtSBML_DOT__peg_._1225.
- ATP + H+ + dGMP ⇌ ADP + dGDP in the cytosol. ATP:(d)GMP phosphotransferase (EC 2.7.4.12, 2.7.4.8), encoded by 47715__SBML_DOTtSBML_DOT__peg_._1625 or 47715__SBML_DOTtSBML_DOT__peg_._1625.
- H2O + L-Glutamine + PRPP → PPi + L-Glutamate + H+ + 5-Phosphoribosylamine in the cytosol. 5-phosphoribosylamine:diphosphate phospho-alpha-D-ribosyltransferase (glutamate-amidating) (EC 2.4.2.14), encoded by 47715__SBML_DOTtSBML_DOT__peg_._2459 or 47715__SBML_DOTtSBML_DOT__peg_._1955.
- ATP + Glycine + 5-Phosphoribosylamine → ADP + Phosphate + H+ + GAR in the cytosol. 5-Phospho-D-ribosylamine:glycine ligase (ADP-forming) (EC 6.3.4.13), encoded by 47715__SBML_DOTtSBML_DOT__peg_._2463.
- 10-Formyltetrahydrofolate + GAR ⇌ H+ + Tetrahydrofolate + N-Formyl-GAR in the cytosol. 10-Formyltetrahydrofolate:5'-phosphoribosylglycinamide formyltransferase (EC 2.1.2.2), encoded by 47715__SBML_DOTtSBML_DOT__peg_._2461 or 47715__SBML_DOTtSBML_DOT__peg_._2461.
- 10-Formyltetrahydrofolate + AICAR ⇌ Tetrahydrofolate + FAICAR in the cytosol. 10-Formyltetrahydrofolate:5'-phosphoribosyl-5-amino-4-imidazolecarboxamide formyltransferase (EC 2.1.2.3), encoded by 47715__SBML_DOTtSBML_DOT__peg_._2462 and 47715__SBML_DOTtSBML_DOT__peg_._2462.
- H2O + IMP ⇌ FAICAR in the cytosol. IMP 1,2-hydrolase (decyclizing) (EC 2.1.2.3, 3.5.4.10), encoded by 47715__SBML_DOTtSBML_DOT__peg_._2462 and 47715__SBML_DOTtSBML_DOT__peg_._2462.
- H2O + ATP + L-Glutamine + N-Formyl-GAR → ADP + Phosphate + L-Glutamate + H+ + 5'-Phosphoribosylformylglycinamidine in the cytosol. 5'-Phosphoribosylformylglycinamide:L-glutamine amido-ligase (ADP-forming) (EC 6.3.5.3), encoded by 47715__SBML_DOTtSBML_DOT__peg_._2456 and 47715__SBML_DOTtSBML_DOT__peg_._2457 and 47715__SBML_DOTtSBML_DOT__peg_._2458.
- ATP + 5'-Phosphoribosylformylglycinamidine ⇌ ADP + Phosphate + H+ + AIR in the cytosol. 2-(Formamido)-N1-(5-phosphoribosyl)acetamidine cyclo-ligase (ADP-forming) (EC 6.3.3.1), encoded by 47715__SBML_DOTtSBML_DOT__peg_._2460 or 47715__SBML_DOTtSBML_DOT__peg_._2460.
- ATP + GDP ⇌ ADP + GTP in the cytosol. ATP:GDP phosphotransferase (EC 2.7.4.6), encoded by 47715__SBML_DOTtSBML_DOT__peg_._2064.
- Phosphate + Guanosine ⇌ Guanine + Ribose 1-phosphate in the cytosol. guanosine:phosphate alpha-D-ribosyltransferase (EC 2.4.2.1, 2.4.2.15), encoded by 47715__SBML_DOTtSBML_DOT__peg_._62.
- PRPP + Guanine → PPi + H+ + GMP in the cytosol. GMP:diphosphate 5-phospho-alpha-D-ribosyltransferase (EC 2.4.2.22, 2.4.2.7, 2.4.2.8), encoded by 47715__SBML_DOTtSBML_DOT__peg_._2710.
- NADPH + 2 H+ + GMP → NADP + NH3 + IMP in the cytosol. inosine-5'-phosphate:NADP+ oxidoreductase (aminating) (EC 1.6.6.8, 1.7.1.7), encoded by 47715__SBML_DOTtSBML_DOT__peg_._224.
- GTP + L-Aspartate + IMP → Phosphate + GDP + 2 H+ + Adenylosuccinate in the cytosol. IMP:L-aspartate ligase (GDP-forming) (EC 6.3.4.4), encoded by 47715__SBML_DOTtSBML_DOT__peg_._598.
- Adenylosuccinate ⇌ AMP + Fumarate in the cytosol. N6-(1,2-dicarboxyethyl)AMP AMP-lyase (fumarate-forming) (EC 4.3.2.2), encoded by 47715__SBML_DOTtSBML_DOT__peg_._873 or 47715__SBML_DOTtSBML_DOT__peg_._873.
- SAICAR ⇌ H+ + Fumarate + AICAR in the cytosol. 1-(5'-Phosphoribosyl)-5-amino-4-(N-succinocarboxamide)-imidazole AMP-lyase (EC 4.3.2.2), encoded by 47715__SBML_DOTtSBML_DOT__peg_._873 or 47715__SBML_DOTtSBML_DOT__peg_._873.
- H2O + NAD + IMP ⇌ NADH + H+ + XMP in the cytosol. IMP:NAD+ oxidoreductase (EC 1.1.1.205), encoded by 47715__SBML_DOTtSBML_DOT__peg_._2569.
- ATP + H+ + GMP ⇌ ADP + GDP in the cytosol. ATP:GMP phosphotransferase (EC 2.7.4.8), encoded by 47715__SBML_DOTtSBML_DOT__peg_._1625 or 47715__SBML_DOTtSBML_DOT__peg_._1625.
- Phosphate + Deoxyguanosine ⇌ Guanine + deoxyribose-1-phosphate in the cytosol. Deoxyguanosine:orthophosphate ribosyltransferase (EC 2.4.2.1, 2.4.2.4), encoded by 47715__SBML_DOTtSBML_DOT__peg_._62.
- H2O + H+ + Guanine → NH3 + XAN in the cytosol. Guanine aminohydrolase (EC 3.5.4.3), encoded by 47715__SBML_DOTtSBML_DOT__peg_._888 or 47715__SBML_DOTtSBML_DOT__peg_._2723.
- PRPP + XAN → PPi + H+ + XMP in the cytosol. XMP:pyrophosphate phosphoribosyltransferase (EC 2.4.2.22, 2.4.2.8), encoded by 47715__SBML_DOTtSBML_DOT__peg_._2710 or 47715__SBML_DOTtSBML_DOT__peg_._870.
- Phosphate + Xanthosine ⇌ XAN + Ribose 1-phosphate in the cytosol. Xanthosine:orthophosphate ribosyltransferase (EC 2.4.2.-, 2.4.2.1), encoded by 47715__SBML_DOTtSBML_DOT__peg_._62.
- Phosphate + Inosine ⇌ HYXN + Ribose 1-phosphate in the cytosol. inosine:phosphate alpha-D-ribosyltransferase (EC 2.4.2.1, 2.4.2.15), encoded by 47715__SBML_DOTtSBML_DOT__peg_._62.
- PRPP + HYXN → PPi + H+ + IMP in the cytosol. IMP:diphosphate phospho-D-ribosyltransferase (EC 2.4.2.8), encoded by 47715__SBML_DOTtSBML_DOT__peg_._2710.
- Phosphate + Deoxyinosine ⇌ HYXN + deoxyribose-1-phosphate in the cytosol. Deoxyinosine:orthophosphate ribosyltransferase (EC 2.4.2.1, 2.4.2.4), encoded by 47715__SBML_DOTtSBML_DOT__peg_._62.
- Phosphate + Deoxyadenosine ⇌ Adenine + deoxyribose-1-phosphate in the cytosol. Deoxyadenosine:orthophosphate ribosyltransferase (EC 2.4.2.1), encoded by 47715__SBML_DOTtSBML_DOT__peg_._62.
- PRPP + Adenine → PPi + AMP + H+ in the cytosol. AMP:diphosphate phospho-D-ribosyltransferase (EC 2.4.2.7, 2.4.2.8), encoded by 47715__SBML_DOTtSBML_DOT__peg_._402.
- Phosphate + Adenosine ⇌ Adenine + Ribose 1-phosphate in the cytosol. Adenosine:phosphate alpha-D-ribosyltransferase (EC 2.4.2.1), encoded by 47715__SBML_DOTtSBML_DOT__peg_._62.
- Phosphate + Urate-3-ribonucleoside ⇌ Urate + Ribose 1-phosphate in the cytosol. urate-3-ribonucleoside:phosphate D-ribosyltransferase (EC 2.4.2.16), encoded by 47715__SBML_DOTtSBML_DOT__peg_._2724.
- ATP + L-Aspartate + 5'-Phosphoribosyl-4-carboxy-5-aminoimidazole → ADP + Phosphate + H+ + SAICAR in the cytosol. 1-(5-Phosphoribosyl)-5-amino-4-carboxyimidazole:L-aspartate ligase (ADP-forming) (EC 6.3.2.6), encoded by 47715__SBML_DOTtSBML_DOT__peg_._2455 or 47715__SBML_DOTtSBML_DOT__peg_._2460.
- ATP + IDP ⇌ ADP + ITP in the cytosol. ATP:IDP phosphotransferase (EC 2.7.4.6), encoded by 47715__SBML_DOTtSBML_DOT__peg_._2064.
- H2O + ADPribose → AMP + 2 H+ + ribose-5-phosphate in the cytosol. ADPribose ribophosphohydrolase (EC 3.6.1.-, 3.6.1.13, 3.6.1.21), encoded by 47715__SBML_DOTtSBML_DOT__peg_._2351 or 47715__SBML_DOTtSBML_DOT__peg_._447.
- ATP + Deoxyadenosine ⇌ ADP + H+ + dAMP in the cytosol. ATP:deoxyadenosine 5'-phosphotransferase (EC 2.7.1.76), encoded by 47715__SBML_DOTtSBML_DOT__peg_._1225 and 47715__SBML_DOTtSBML_DOT__peg_._1225.
- ATP + H+ + dAMP ⇌ ADP + dADP in the cytosol. ATP:dAMP phosphotransferase (EC 2.7.4.11, 2.7.4.3), encoded by 47715__SBML_DOTtSBML_DOT__peg_._2300.
- ATP + dADP ⇌ ADP + dATP in the cytosol. ATP:dADP phosphotransferase (EC 2.7.4.6), encoded by 47715__SBML_DOTtSBML_DOT__peg_._2064.
- ADP + trdrd → H2O + dADP + trdox in the cytosol. 2'-Deoxyadenosine 5'-diphosphate:oxidized-thioredoxin 2'-oxidoreductase (EC 1.17.4.1), encoded by 47715__SBML_DOTtSBML_DOT__peg_._2054 and 47715__SBML_DOTtSBML_DOT__peg_._746 and 47715__SBML_DOTtSBML_DOT__peg_._747.
- ATP + GTP ⇌ AMP + 2 H+ + Guanosine 5'-triphosphate,3'-diphosphate in the cytosol. ATP:GTP 3'-diphosphotransferase (EC 2.7.6.5), encoded by 47715__SBML_DOTtSBML_DOT__peg_._1824 or 47715__SBML_DOTtSBML_DOT__peg_._215.
- ATP → PPi + H+ + cAMP in the cytosol. ATP diphosphate-lyase (cyclizing; 3',5'-cyclic-AMP-forming) (EC 4.6.1.1), encoded by 47715__SBML_DOTtSBML_DOT__peg_._214 or 47715__SBML_DOTtSBML_DOT__peg_._214.
- H2O + 2',3'-Cyclic AMP → H+ + 3'-AMP in the cytosol. 2',3'-Cyclic AMP 3'-nucleotidohydrolase (EC 3.1.4.16), encoded by 47715__SBML_DOTtSBML_DOT__peg_._783.
- H2O + 2',3'-Cyclic GMP → H+ + Gp in the cytosol. 2',3'-Cyclic GMP 3'-nucleotidohydrolase (EC 3.1.4.16), encoded by 47715__SBML_DOTtSBML_DOT__peg_._783.
- ATP + Adenosine ⇌ ADP + AMP + H+ in the cytosol. ATP:adenosine 5'-phosphotransferase (EC 2.7.1.20, 2.7.1.74), encoded by 47715__SBML_DOTtSBML_DOT__peg_._3.
- GDP + trdrd → H2O + dGDP + trdox in the cytosol. 2'-Deoxyguanosine 5'-diphosphate:oxidized-thioredoxin 2'-oxidoreductase (EC 1.17.4.1), encoded by 47715__SBML_DOTtSBML_DOT__peg_._2054 and 47715__SBML_DOTtSBML_DOT__peg_._746 and 47715__SBML_DOTtSBML_DOT__peg_._747.
- H2O + 5-Hydroxyisourate → H+ + 5-Hydroxy-2-oxo-4-ureido-2,5-dihydro-1H-imidazole-5-carboxylate in the cytosol. 5-Hydroxyisourate amidohydrolase (EC 3.5.2.17), encoded by 47715__SBML_DOTtSBML_DOT__peg_._2362.
- 5-Hydroxy-2-oxo-4-ureido-2,5-dihydro-1H-imidazole-5-carboxylate → CO2 + (R)-Allantoin in the cytosol. rxn04457, no gene assigned.
- H2O + H+ + Deoxyadenosine → NH3 + Deoxyinosine in the cytosol. Deoxyadenosine aminohydrolase (EC 3.5.4.4), encoded by 47715__SBML_DOTtSBML_DOT__peg_._2723.
- H2O + H+ + Adenosine → NH3 + Inosine in the cytosol. Adenosine aminohydrolase (EC 3.5.4.4), encoded by 47715__SBML_DOTtSBML_DOT__peg_._2723.
- ATP + trdrd → H2O + dATP + trdox in the cytosol. 2'-Deoxyadenosine 5'-triphosphate:oxydized-thioredoxin 2'-oxidoreductase (EC 1.17.4.2), encoded by 47715__SBML_DOTtSBML_DOT__peg_._607.